# Valine, leucine and isoleucine biosynthesis - Colwellia sp. PAMC 20917
KEGG pathway coz00290
Organism: Colwellia sp. PAMC 20917 (Prokaryotes > Bacteria > other Gammaproteobacteria > Colwellia)
Derived from the reference map by orthology, which does not show that the pathway is active here.
Class: Metabolism > Amino acid metabolism

Valine/isoleucine biosynthesis, pyruvate => valine / 2-oxobutanoate => isoleucine (module M00019, complete in this genome):
1) Pyruvate => (S)-2-Acetolactate. (S)-2-Acetolactate + CO2 <=> 2 Pyruvate (R00226, EC 2.2.1.6). Catalysed by acetolactate synthase I/II/III large subunit: A3Q34_02980, A3Q34_10855, A3Q34_19020; acetolactate synthase I/III small subunit: ilvH (A3Q34_02985); acetolactate synthase II small subunit: A3Q34_10860.
2) (S)-2-Acetolactate <=> 3-Hydroxy-3-methyl-2-oxobutanoic acid (R05071, EC 1.1.1.86). Catalysed by ketol-acid reductoisomerase: A3Q34_10840.
3) 3-Hydroxy-3-methyl-2-oxobutanoic acid <=> (R)-2,3-Dihydroxy-3-methylbutanoate. (R)-2,3-Dihydroxy-3-methylbutanoate + NADP+ <=> 3-Hydroxy-3-methyl-2-oxobutanoic acid + NADPH + H+ (R04440, EC 1.1.1.86). Catalysed by ketol-acid reductoisomerase: A3Q34_10840.
Alternative to steps 2-3: (S)-2-Acetolactate => (R)-2,3-Dihydroxy-3-methylbutanoate. (R)-2,3-Dihydroxy-3-methylbutanoate + NADP+ <=> (S)-2-Acetolactate + NADPH + H+ (R04439, EC 1.1.1.86). Catalysed by ketol-acid reductoisomerase: A3Q34_10840.
4) (R)-2,3-Dihydroxy-3-methylbutanoate => 3-Methyl-2-oxobutanoic acid. (R)-2,3-Dihydroxy-3-methylbutanoate <=> 3-Methyl-2-oxobutanoic acid + H2O (R04441, EC 4.2.1.9). Catalysed by dihydroxy-acid dehydratase: A3Q34_10870.
5) 3-Methyl-2-oxobutanoic acid => L-Valine. L-Valine + 2-Oxoglutarate <=> 3-Methyl-2-oxobutanoic acid + L-Glutamate (R01214, EC 2.6.1.42). Catalysed by branched-chain amino acid aminotransferase: A3Q34_10865.
6) New starting compound: 2-Oxobutanoate => (S)-2-Aceto-2-hydroxybutanoate. Pyruvate + 2-Oxobutanoate <=> (S)-2-Aceto-2-hydroxybutanoate + CO2 (R08648, EC 2.2.1.6). Catalysed by acetolactate synthase I/II/III large subunit: A3Q34_02980, A3Q34_10855, A3Q34_19020; acetolactate synthase I/III small subunit: ilvH; acetolactate synthase II small subunit: A3Q34_10860.
7) (S)-2-Aceto-2-hydroxybutanoate <=> (R)-3-Hydroxy-3-methyl-2-oxopentanoate (R05069, EC 1.1.1.86). Catalysed by ketol-acid reductoisomerase: A3Q34_10840.
8) (R)-3-Hydroxy-3-methyl-2-oxopentanoate <=> (R)-2,3-Dihydroxy-3-methylpentanoate. (R)-2,3-Dihydroxy-3-methylpentanoate + NADP+ <=> (R)-3-Hydroxy-3-methyl-2-oxopentanoate + NADPH + H+ (R05068, EC 1.1.1.86). Catalysed by ketol-acid reductoisomerase: A3Q34_10840.
9) (R)-2,3-Dihydroxy-3-methylpentanoate => (S)-3-Methyl-2-oxopentanoic acid. (R)-2,3-Dihydroxy-3-methylpentanoate <=> (S)-3-Methyl-2-oxopentanoic acid + H2O (R05070, EC 4.2.1.9). Catalysed by dihydroxy-acid dehydratase: A3Q34_10870.
10) (S)-3-Methyl-2-oxopentanoic acid => L-Isoleucine. L-Isoleucine + 2-Oxoglutarate <=> (S)-3-Methyl-2-oxopentanoic acid + L-Glutamate (R02199, EC 2.6.1.42). Catalysed by branched-chain amino acid aminotransferase: A3Q34_10865.

Leucine biosynthesis, 2-oxoisovalerate => 2-oxoisocaproate (module M00432, complete in this genome):
1) 3-Methyl-2-oxobutanoic acid + Acetyl-CoA => alpha-Isopropylmalate. alpha-Isopropylmalate + CoA <=> Acetyl-CoA + 3-Methyl-2-oxobutanoic acid + H2O (R01213, EC 2.3.3.13). Catalysed by 2-isopropylmalate synthase: A3Q34_06340.
2) alpha-Isopropylmalate <=> (2R,3S)-3-Isopropylmalate. alpha-Isopropylmalate <=> 2-Isopropylmaleate + H2O (R03968, EC 4.2.1.33). Catalysed by 3-isopropylmalate/(R)-2-methylmalate dehydratase large subunit: A3Q34_06350; 3-isopropylmalate/(R)-2-methylmalate dehydratase small subunit: leuD (A3Q34_06355). Then: (2R,3S)-3-Isopropylmalate <=> 2-Isopropylmaleate + H2O (R04001, EC 4.2.1.33). Catalysed by 3-isopropylmalate/(R)-2-methylmalate dehydratase large subunit: A3Q34_06350; 3-isopropylmalate/(R)-2-methylmalate dehydratase small subunit: leuD.
3) (2R,3S)-3-Isopropylmalate => 4-Methyl-2-oxopentanoate. (2R,3S)-3-Isopropylmalate + NAD+ <=> (2S)-2-Isopropyl-3-oxosuccinate + NADH + H+ (R04426, EC 1.1.1.85). Catalysed by 3-isopropylmalate dehydrogenase: A3Q34_06345. Then: 4-Methyl-2-oxopentanoate + CO2 <=> (2S)-2-Isopropyl-3-oxosuccinate (R01652). Non-enzymatic.

Isoleucine biosynthesis, pyruvate => 2-oxobutanoate (module M00535, partly present):
1) Pyruvate => (R)-2-Methylmalate. Reaction R07399. No gene is listed for this step.
2) (R)-2-Methylmalate => 2-Methylmaleate. (R)-2-Methylmalate <=> 2-Methylmaleate + H2O (R03896, EC 4.2.1.35). Catalysed by 3-isopropylmalate/(R)-2-methylmalate dehydratase large subunit: A3Q34_06350; 3-isopropylmalate/(R)-2-methylmalate dehydratase small subunit: leuD.
3) 2-Methylmaleate => D-erythro-3-Methylmalate. 2-Methylmaleate + H2O <=> D-erythro-3-Methylmalate (R03898, EC 4.2.1.35). Catalysed by 3-isopropylmalate/(R)-2-methylmalate dehydratase large subunit: A3Q34_06350; 3-isopropylmalate/(R)-2-methylmalate dehydratase small subunit: leuD.
4) D-erythro-3-Methylmalate => 2-Oxobutanoate. 2-Oxobutanoate + CO2 + NADH + H+ <=> D-erythro-3-Methylmalate + NAD+ (R00994, EC 1.1.1.85). Catalysed by 3-isopropylmalate dehydrogenase: A3Q34_06345.

Further reactions:
L-Threonine => 2-Oxobutanoate. L-Threonine <=> 2-Oxobutanoate + Ammonia (R00996, EC 4.3.1.19). Catalysed by threonine dehydratase: A3Q34_10875.
3-Methyl-2-oxobutanoic acid <=> L-Valine. L-Valine + Pyruvate <=> 3-Methyl-2-oxobutanoic acid + L-Alanine (R01215, EC 2.6.1.66). Catalysed by alanine-synthesizing transaminase: A3Q34_02935.
3-Methyl-2-oxobutanoic acid => L-Valine. L-Valine + H2O + NAD+ <=> 3-Methyl-2-oxobutanoic acid + Ammonia + NADH + H+ (R01434, EC 1.4.1.9). Catalysed by leucine dehydrogenase: A3Q34_01325.
(S)-3-Methyl-2-oxopentanoic acid => L-Isoleucine. L-Isoleucine + NAD+ + H2O <=> (S)-3-Methyl-2-oxopentanoic acid + Ammonia + NADH + H+ (R02196, EC 1.4.1.9). Catalysed by leucine dehydrogenase: A3Q34_01325.
L-Leucine <=> 4-Methyl-2-oxopentanoate. L-Leucine + H2O + NAD+ <=> 4-Methyl-2-oxopentanoate + Ammonia + NADH + H+ (R01088, EC 1.4.1.9). Catalysed by leucine dehydrogenase: A3Q34_01325.
L-Leucine <=> 4-Methyl-2-oxopentanoate. L-Leucine + 2-Oxoglutarate <=> 4-Methyl-2-oxopentanoate + L-Glutamate (R01090, EC 2.6.1.42). Catalysed by branched-chain amino acid aminotransferase: A3Q34_10865.

Modules complete in this genome:
Valine/isoleucine biosynthesis, pyruvate => valine / 2-oxobutanoate => isoleucine (M00019)
Isoleucine biosynthesis, threonine => 2-oxobutanoate => isoleucine (M00570)
Leucine biosynthesis, 2-oxoisovalerate => 2-oxoisocaproate (M00432)
